inosine 5'-phosphate degradation in an organism or community that the file does not name
Subsystem of output_orthofinder_from_ec042 (PaulineGHG/aucomana), a genome-scale metabolic model of an organism or community that the file does not name. It holds 4 reactions and 12 genes.

1. inosine-5'-monophosphate dehydrogenase (IMP-DEHYDROG-RXN)
   NAD+ + IMP + H2O <-> XMP + NADH + H+  (cytosol)
   Genes: c3027

2. 5'-nucleotidase (XMPXAN-RXN)
   XMP + H2O -> xanthosine + phosphate  (cytosol)
   Genes: (c5454) or (c0600) or (c4898 and c4895 and c4896) or (c2832) or (c3311)

3. purine nucleoside phosphorylase (XANTHOSINEPHOSPHORY-RXN)
   xanthosine + phosphate -> xanthine + α-D-ribose-1-phosphate  (cytosol)
   Genes: c5468

4. xanthine dehydrogenase (RXN0-901)
   xanthine + H2O + NAD+ <-> urate + NADH + H+  (cytosol)
   Genes: (c3446) or (c3445) or (c3444)

Genes: c3027, c3446, c3445, c3444, c5468, c5454, c0600, c4898, c4895, c4896, c2832, c3311